# beta-Alanine metabolism - Sinorhizobium meliloti RMO17
KEGG pathway smer00410
Organism: Sinorhizobium meliloti RMO17 (Prokaryotes > Bacteria > Alphaproteobacteria > Sinorhizobium)
Genes are placed on KEGG's reference pathway by orthology. The organism may not use every step.
Class: Metabolism > Metabolism of other amino acids

[Pyrimidine degradation, uracil => beta-alanine, thymine => 3-aminoisobutanoate (module M00046, complete in this genome)]
Step 1: Uracil <=> 5,6-Dihydrouracil. 5,6-Dihydrouracil + NAD+ <=> Uracil + NADH + H+ (R00977, EC 1.3.1.1). Catalysed by dihydropyrimidine dehydrogenase (NAD+) subunit PreT: DU99_13635; dihydropyrimidine dehydrogenase (NAD+) subunit PreA: DU99_13640.
Step 2: 5,6-Dihydrouracil <=> 3-Ureidopropionate. 5,6-Dihydrouracil + H2O <=> 3-Ureidopropionate (R02269, EC 3.5.2.2). Catalysed by dihydropyrimidinase: DU99_13670.
Step 3: 3-Ureidopropionate <=> beta-Alanine. 3-Ureidopropionate + H2O <=> beta-Alanine + CO2 + Ammonia (R00905, EC 3.5.1.6). Catalysed by beta-ureidopropionase / N-carbamoyl-L-amino-acid hydrolase: DU99_13665, DU99_20165, DU99_27230.
Step 4: New starting compound: Thymine => (R)-5,6-Dihydrothymine. (R)-5,6-Dihydrothymine + NAD+ <=> Thymine + NADH + H+ (R11026, EC 1.3.1.1). Catalysed by dihydropyrimidine dehydrogenase (NAD+) subunit PreT: DU99_13635; dihydropyrimidine dehydrogenase (NAD+) subunit PreA: DU99_13640.
Step 5: (R)-5,6-Dihydrothymine => (R)-3-Ureidoisobutyrate. (R)-5,6-Dihydrothymine + H2O <=> (R)-3-Ureidoisobutyrate (R03055, EC 3.5.2.2). Catalysed by dihydropyrimidinase: DU99_13670.
Step 6: (R)-3-Ureidoisobutyrate => (R)-3-Amino-2-methylpropanoate. (R)-3-Ureidoisobutyrate + H2O <=> (R)-3-Amino-2-methylpropanoate + CO2 + Ammonia (R04666, EC 3.5.1.6). Catalysed by beta-ureidopropionase / N-carbamoyl-L-amino-acid hydrolase: DU99_13665, DU99_20165, DU99_27230.

[Further reactions]
- Propenoyl-CoA <=> 3-Hydroxypropionyl-CoA. 3-Hydroxypropionyl-CoA <=> Propenoyl-CoA + H2O (R03045, EC 4.2.1.17). Catalysed by enoyl-CoA hydratase: DU99_01965; 3-hydroxyacyl-CoA dehydrogenase / enoyl-CoA hydratase / 3-hydroxybutyryl-CoA epimerase: DU99_02810.
- 3-Oxopropanoate => Acetyl-CoA. 3-Oxopropanoate + CoA + NAD+ <=> Acetyl-CoA + CO2 + NADH + H+ (R00705, EC 1.2.1.18, 1.2.1.27). Catalysed by malonate-semialdehyde dehydrogenase (acetylating) / methylmalonate-semialdehyde dehydrogenase: DU99_03725.
- 3-Oxopropanoate => Acetyl-CoA. 3-Oxopropanoate + CoA + NADP+ <=> Acetyl-CoA + CO2 + NADPH + H+ (R00706, EC 1.2.1.18). Catalysed by malonate-semialdehyde dehydrogenase (acetylating) / methylmalonate-semialdehyde dehydrogenase: DU99_03725.
- 3-Oxopropanoate <=> beta-Alanine. L-Alanine + 3-Oxopropanoate <=> Pyruvate + beta-Alanine (R00907, EC 2.6.1.18). Catalysed by beta-alanine--pyruvate transaminase: DU99_13405, DU99_17740.
- beta-Alanine <=> 3-Oxopropanoate. beta-Alanine + 2-Oxoglutarate <=> 3-Oxopropanoate + L-Glutamate (R00908, EC 2.6.1.19). Catalysed by 4-aminobutyrate aminotransferase: DU99_29140.
- beta-Alanine => Pantothenate. ATP + (R)-Pantoate + beta-Alanine <=> AMP + Diphosphate + Pantothenate (R02473, EC 6.3.2.1). Catalysed by pantoate--beta-alanine ligase: DU99_12150.
- Malonyl-CoA => Acetyl-CoA. Malonyl-CoA <=> Acetyl-CoA + CO2 (R00233, EC 4.1.1.9). Catalysed by malonyl-CoA decarboxylase: DU99_25020.
- 3-Aminopropanal => beta-Alanine. 3-Aminopropanal + NAD+ + H2O <=> beta-Alanine + NADH + H+ (R00904, EC 1.2.1.3). Catalysed by aldehyde dehydrogenase (NAD+): DU99_13925, DU99_18035, DU99_20920, DU99_29375.
- 4-Aminobutyraldehyde => 4-Aminobutanoate. 4-Aminobutyraldehyde + NAD+ + H2O <=> 4-Aminobutanoate + NADH + H+ (R02549, EC 1.2.1.19, 1.2.1.3). Catalysed by aldehyde dehydrogenase (NAD+): DU99_13925, DU99_18035, DU99_20920, DU99_29375; aminobutyraldehyde dehydrogenase: DU99_12695.

[Other genes on the map]
- DU99_14350: aminotransferase [K29020; EC 5.1.1.15]

[Modules complete in this genome]
- Pyrimidine degradation, uracil => beta-alanine, thymine => 3-aminoisobutanoate (M00046)
